# Phospholipid Biosynthesis CL(14:0/16:1(9Z)/18:0/24:0) (PW758450)

Organism: Escherichia coli
Category: Metabolic

## Description
Phospholipids are membrane components in E. coli. The major phospholipids of E. coli are phosphatidylethanolamine, phosphatidylglycerol and cardiolipin. All phospholipids contain sn-glycerol-3-phosphate esterified with fatty acids at the sn-1 and sn-2 positions. The reaction starts from a glycerone phosphate (dihydroxyacetone phosphate) produced in glycolysis. The glycerone phosphate is transformed to a sn-glycerol 3-phosphate (glycerol 3 phosphate) by NADPH driven glycerol-3-phosphate dehydrogenase. Sn-glycerol 3-phosphate is transformed to a 1-acyl-sn-glycerol 3-phosphate(1-oleyl-2-lyso-phosphatidate , 1-palmitoylglycerol 3-phosphate , 1-stearoyl-sn-glycerol 3-phosphate). This can be achieve by a sn-glycerol-3-phosphate 1-0-acyltransferase that interacts either with a long-chain acyl-CoA or with an acyl-[acp]. The 1-acyl-sn-glycerol 3-phosphate is transformed into a 1,2-diacyl-sn-glycerol 3-phosphate through a 1-acylglycerol-3-phosphate O-acyltransferase. This compound is then converted into a CPD-diacylglycerol through a CTP (phosphatidate cytididyltransferase. CPD-diacylglycerol can be transformed either to a L-1-phosphatidylserine or a L-1-phosphatidylglycerol-phosphate through a phosphatidylserine synthase or a phosphatidylglycerophosphate synthase respectively. The L-1-phosphatidylserine transforms into L-1-phosphatidylethanolamine through a phosphatidylserine decarboxylase, o the other hand L-1-phosphatidylglycerol-phosphate gets transformed into a L-1-phosphatidyl-glycerol through a phosphatidylglycerophosphatase. These 2 products combines produce a cardiolipin and a ethanolamine. The L-1 phosphatidyl-glycerol can also interact with cardiolipin synthase resulting in a glycerol and a cardiolipin.

## Reactions among these elements
1. DG(14:0/16:1(9Z)/0:0) + Cytidine triphosphate + Hydrogen Ion => CDP-DG(14:0/16:1(9Z)) + Pyrophosphate; catalyst: CDP-diglyceride synthetase (cdsA)
2. CDP-DG(14:0/16:1(9Z)) + L-Serine => Cytidine monophosphate + Hydrogen Ion + PS(14:0/16:1(9Z)); catalyst: phosphatidylserine synthase (pssA)
3. PS(14:0/16:1(9Z)) + Hydrogen Ion => Carbon dioxide + PE(14:0/16:1(9Z)); catalyst: phosphatidylserine decarboxylase (psd)
4. Dihydroxyacetone phosphate + Hydrogen Ion + NADPH => NADP + Glycerol 3-phosphate; catalyst: glycerol-3-phosphate dehydrogenase (aerobic) (gpsA)
5. CDP-DG(14:0/16:1(9Z)) + Glycerol 3-phosphate => PGP(14:0/16:1(9Z)) + Hydrogen Ion + Cytidine monophosphate; catalyst: CDP-diacylglycerol--glycerol-3-phosphate 3-phosphatidyltransferase, phosphatidylglycerophosphate synthase (pgsA)
6. 2 PGP(14:0/16:1(9Z)) + Water => 2 PG(14:0/16:1(9Z)) + Phosphate; catalyst: phosphatidylglycerophosphatase  (pgpB, pgpA)

## Proteins
Glycerol-3-phosphate dehydrogenase [NAD(P)+] (gpsA, P0A6S7); Glycerol-3-phosphate acyltransferase (plsB, P0A7A7); 1-acyl-sn-glycerol-3-phosphate acyltransferase (plsC, P26647); Phosphatidate cytidylyltransferase (cdsA, P0ABG1); CDP-diacylglycerol--serine O-phosphatidyltransferase (pssA, P23830); Phosphatidylserine decarboxylase proenzyme (psd, P0A8K1); CDP-diacylglycerol--glycerol-3-phosphate 3-phosphatidyltransferase (pgsA, P0ABF8); Phosphatidylglycerophosphatase B (pgpB, P0A924); Phosphatidylglycerophosphatase A (pgpA, P18200); Cardiolipin synthase C (clsC, P75919)

## Metabolites
CDP-DG(14:0/16:1(9Z)); Cytidine monophosphate; Cytidine triphosphate; DG(14:0/16:1(9Z)/0:0); Dihydroxyacetone phosphate; Ethanolamine; Glycerol 3-phosphate; L-Serine; LysoPA(14:0/0:0); NADP; NADPH; PE(14:0/16:1(9Z)); PG(14:0/16:1(9Z)); PGP(14:0/16:1(9Z)); PS(14:0/16:1(9Z))

## References
PMID 26443744